One subsystem of Serinicoccus-marinus (paromita98/RECONSTRUCTION-OF-GENOME-SCALE-METABOLIC-MODEL), a genome-scale metabolic model of Serinicoccus marinus: 19 reactions and 4 genes.

1. Ethanol:NAD+ oxidoreductase, EC 1.1.1.1
   NAD + Ethanol <-> H+ + NADH + Acetaldehyde  (cytosol)

2. propanoyl-CoA:phosphate propanoyltransferase, EC 2.3.1.222
   Phosphate + Propionyl-CoA <-> CoA + Propionyl phosphate  (cytosol)
   Genes: NZ_CP043808_1_1578219_1576183

3. Glycerol:NAD+ oxidoreductase, EC 1.1.1.21, 1.1.1.139
   NAD + Glycerol <-> H+ + NADH + D-Glyceraldehyde  (cytosol)
   Genes: NZ_CP043808_1_1669640_1670455 or NZ_CP043808_1_2818949_2818134

4. Retinol:NAD+ oxidoreductase, EC 1.1.1.1
   NAD + Retinol <-> H+ + NADH + Retinal  (cytosol)

5. Propane-1,3-diol:NAD+ 1-oxidoreductase, EC 1.1.1.1
   H+ + NADH + Propanal <-> NAD + Optal  (cytosol)

6. Phenylethylalcohol:NAD+ oxidoreductase, EC 1.1.1.1
   NAD + 2-phenylethanol <-> H+ + NADH + alpha-Tolualdehyde  (cytosol)

7. ATP:branched-chain-fatty-acid 1-phosphotransferase, EC 2.7.2.7, 2.7.2.1, 2.7.2.15, 2.7.2.14
   H+ + ATP + Isobutyrate <-> ADP + 2-Methylpropionyl phosphate  (cytosol)
   Genes: NZ_CP043808_1_1576093_1574915

8. 4-Hydroxyphenylethanol:NAD+ oxidoreductase, EC 1.1.1.1
   NAD + Tyrosol <-> H+ + NADH + 4-Hydroxyphenylacetaldehyde  (cytosol)

9. rxn03282, EC 1.1.1.1
   NAD + 5beta-Cholestane-3alpha,7alpha,26-triol <-> H+ + NADH + 3alpha,7alpha-Dihydroxy-5beta-cholestan-26-al  (cytosol)

10. 3,4-Dihydroxyphenylethyleneglycol:NAD+ oxidoreductase, EC 1.1.1.1
   NAD + 3,4-Dihydroxyphenylethyleneglycol <-> H+ + NADH + 3,4-Dihydroxymandelaldehyde  (cytosol)

11. 3-Methylbutanol:NAD(P) oxidoreductase, EC 1.1.1.1
   NAD + Isoamyl alcohol <-> H+ + NADH + 3-Methylbutanal  (cytosol)

12. 1-hydroxymethylnaphthalene:NAD+ oxidoreductase, EC 1.1.1.1
   NAD + 1-Naphthalenemethanol <-> H+ + NADH + 1-Naphthaldehyde  (cytosol)

13. (2-naphthyl)methanol:NAD+ oxidoreductase, EC 1.1.1.1
   NAD + (2-Naphthyl)methanol <-> H+ + NADH + 2-Naphthaldehyde  (cytosol)

14. Trichloroethanol:NAD+ oxidoreductase, EC 1.1.1.1
   H+ + NADH + Chloral hydrate -> H2O + NAD + Trichloroethanol  (cytosol)

15. alcophosphamide:NAD+ oxidoreductase, EC 1.1.1.1
   H+ + NADH + Aldophosphamide <-> NAD + Alcophosphamide  (cytosol)

16. 2-phenyl-1,3-propanediol monocarbamate:NAD+ oxidoreductase, EC 1.1.1.1
   NAD + 2-Phenyl-1,3-propanediol monocarbamate <-> H+ + NADH + 3-Carbamoyl-2-phenylpropionaldehyde  (cytosol)

17. 4-hydroxy-5-phenyltetrahydro-1,3-oxazin-2-one:NAD+ oxidoreductase, EC 1.1.1.1
   NAD + 4-Hydroxy-5-phenyltetrahydro-1,3-oxazin-2-one <-> H+ + NADH + 5-Phenyl-1,3-oxazinane-2,4-dione  (cytosol)

18. trans-3-Chloro-2-propene-1-ol:NAD+ oxidoreductase, EC 1.1.1.1
   NAD + trans-3-Chloro-2-propene-1-ol <-> H+ + NADH + 3-Chloroallyl aldehyde  (cytosol)

19. cis-3-Chloro-2-propene-1-ol:NAD+ oxidoreductase, EC 1.1.1.1
   NAD + cis-3-Chloro-2-propene-1-ol <-> H+ + NADH + cis-3-Chloroallyl aldehyde  (cytosol)

Genes: NZ_CP043808_1_1578219_1576183, NZ_CP043808_1_1669640_1670455, NZ_CP043808_1_2818949_2818134, NZ_CP043808_1_1576093_1574915

Subsystem: (S)-propane-1,2-diol degradation